Path2Models BMID000000142337: Phenylpropanoid biosynthesis
Organism: Pectobacterium carotovorum subsp. carotovorum PCC21
4 reactions and 2 genes.
The model assigns no subsystems; reactions are grouped by the KEGG pathway of their KEGG reaction, so a group may be only a fragment of its pathway. Arrows are two-way because the pipeline did not curate directions.

- 4-hydroxycinnamyl alcohol <=> p-hydroxyphenyl lignin in the intracellular. Donor:hydrogen-peroxide oxidoreductase (EC 1.11.1.21, 1.11.1.7), encoded by PCC21_025100.
- coniferol <=> guaiacyl lignin in the intracellular. Donor:hydrogen-peroxide oxidoreductase (EC 1.11.1.21, 1.11.1.7), encoded by PCC21_025100.
- sinapyl alcohol <=> syringal lignin in the intracellular. Donor:hydrogen-peroxide oxidoreductase (EC 1.11.1.21, 1.11.1.7), encoded by PCC21_025100.
- H2O + cis-beta-D-glucosyl-2-hydroxycinnamate <=> cis-2-coumarate + D-glucopyranose in the intracellular. beta-D-Glucosyl-2-coumarinate glucohydrolase (EC 3.2.1.21), encoded by PCC21_015690.

Genes: PCC21_025100, PCC21_015690